Metabolic pathways - Azoarcus olearius BH72 (part 6 of 9)
KEGG pathway azo01100
Organism: Azoarcus olearius BH72 (Prokaryotes > Bacteria > Betaproteobacteria > Azoarcus)
The steps and any description are KEGG's general ones. This genome's genes are matched to them by orthology.

[GDP-DDmanHep biosynthesis, sedoheptulose-7P => GDP-DDmanHep (module M01028, partly present)]
4) D-glycero-alpha-D-manno-Heptose 1-phosphate <=> GDP-D-glycero-alpha-D-manno-heptose. Reaction R09772. No gene is listed for this step.

[UDP-GalNAcA biosynthesis, UDP-GlcNAc => UDP-GalNAcA (module M01036, partly present)]
1) UDP-N-acetyl-alpha-D-glucosamine <=> UDP-N-acetyl-2-amino-2-deoxy-D-glucuronate. UDP-N-acetyl-alpha-D-glucosamine + 2 NAD+ + H2O <=> UDP-N-acetyl-2-amino-2-deoxy-D-glucuronate + 2 NADH + 2 H+ (R00421, EC 1.1.1.136). Catalysed by UDP-N-acetyl-D-glucosamine/UDP-N-acetyl-D-galactosamine dehydrogenase: azo3189.
2) UDP-N-acetyl-2-amino-2-deoxy-D-glucuronate <=> UDP-N-acetyl-D-galactosaminuronic acid. Reaction R08706. No gene is listed for this step.
3) From the substrate of step 1: UDP-N-acetyl-alpha-D-glucosamine <=> UDP-N-acetyl-D-galactosamine. Reaction R00418. No gene is listed for this step.
4) UDP-N-acetyl-D-galactosamine <=> UDP-N-acetyl-D-galactosaminuronic acid. UDP-N-acetyl-D-galactosamine + 2 NAD+ + H2O <=> UDP-N-acetyl-D-galactosaminuronic acid + 2 NADH + 2 H+ (R06894, EC 1.1.1.-). Catalysed by UDP-N-acetyl-D-glucosamine/UDP-N-acetyl-D-galactosamine dehydrogenase: azo3189.

[UDP-QuiNAc biosynthesis, UDP-GlcNAc => UDP-QuiNAc (module M01009, partly present)]
1) UDP-N-acetyl-alpha-D-glucosamine <=> UDP-2-acetamido-4-dehydro-2,6-dideoxyglucose. Reaction R10266. No gene is listed for this step.
2) UDP-2-acetamido-4-dehydro-2,6-dideoxyglucose <=> UDP-2-acetamido-2,6-dideoxy-alpha-D-glucose. UDP-2-acetamido-4-dehydro-2,6-dideoxyglucose + NADPH + H+ <=> UDP-2-acetamido-2,6-dideoxy-alpha-D-glucose + NADP+ (R12556, EC 1.1.1.426). Catalysed by UDP-N-acetyl-alpha-D-quinovosamine dehydrogenase: wbpV (azo3583). Alternatively: UDP-2-acetamido-4-dehydro-2,6-dideoxyglucose + NADH + H+ <=> UDP-2-acetamido-2,6-dideoxy-alpha-D-glucose + NAD+ (R12760, EC 1.1.1.426). Catalysed by UDP-N-acetyl-alpha-D-quinovosamine dehydrogenase: wbpV.

[UDP-MurNAc biosynthesis, anhMurNAc => UDP-MurNAc (module M00996, partly present)]
1) 1,6-Anhydro-N-acetyl-beta-muramate <=> N-Acetylmuramic acid 6-phosphate. Reaction R12755. No gene is listed for this step.
2) N-Acetylmuramic acid 6-phosphate <=> N-Acetylmuramate. Reaction R11785. No gene is listed for this step.
3) N-Acetylmuramate <=> N-Acetylmuramic acid alpha-1-phosphate. N-Acetylmuramate + ATP <=> N-Acetylmuramic acid alpha-1-phosphate + ADP (R11024, EC 2.7.1.221). Catalysed by N-acetylmuramate 1-kinase: azo2888.
4) N-Acetylmuramic acid alpha-1-phosphate <=> UDP-N-acetylmuramate. N-Acetylmuramic acid alpha-1-phosphate + UTP <=> UDP-N-acetylmuramate + Diphosphate (R11025, EC 2.7.7.99). Catalysed by N-acetyl-alpha-D-muramate 1-phosphate uridylyltransferase: azo2889.

[Further reactions]
(25R)-3alpha,7alpha,12alpha-Trihydroxy-5beta-cholestan-26-oyl-CoA <=> (25S)-3alpha,7alpha,12alpha-Trihydroxy-5beta-cholestan-26-oyl-CoA (R08734, EC 5.1.99.4). Catalysed by alpha-methylacyl-CoA racemase: azo3440.
(25R)-3alpha,7alpha-Dihydroxy-5beta-cholestanoyl-CoA <=> (25S)-3alpha,7alpha-Dihydroxy-5beta-cholestanoyl-CoA (R08739, EC 5.1.99.4). Catalysed by alpha-methylacyl-CoA racemase: azo3440.
3-Hydroxypropionyl-CoA <=> Propenoyl-CoA. 3-Hydroxypropionyl-CoA <=> Propenoyl-CoA + H2O (R03045, EC 4.2.1.17). Catalysed by enoyl-CoA hydratase: paaF1, azo1927; 3-hydroxyacyl-CoA dehydrogenase / enoyl-CoA hydratase / 3-hydroxybutyryl-CoA epimerase: fadB1.
Propenoyl-CoA <=> Propanoyl-CoA. Propanoyl-CoA + NADP+ <=> Propenoyl-CoA + NADPH + H+ (R00919, EC 1.3.1.-). Catalysed by acrylyl-CoA reductase (NADPH): azo3181, yhdH (azo3317).
3-Oxo-OPC8-CoA <=> OPC6-CoA. OPC6-CoA + Acetyl-CoA <=> CoA + 3-Oxo-OPC8-CoA (R07891, EC 2.3.1.16). Catalysed by acetyl-CoA acyltransferase: fadA2.
3-Oxo-OPC6-CoA <=> OPC4-CoA. OPC4-CoA + Acetyl-CoA <=> CoA + 3-Oxo-OPC6-CoA (R07895, EC 2.3.1.16). Catalysed by acetyl-CoA acyltransferase: fadA2.
3-Oxo-OPC4-CoA <=> (+)-7-Isojasmonic acid CoA. (+)-7-Isojasmonic acid CoA + Acetyl-CoA <=> CoA + 3-Oxo-OPC4-CoA (R07899, EC 2.3.1.16). Catalysed by acetyl-CoA acyltransferase: fadA2.
2-Oxoglutarate + Acetyl-CoA <=> (R)-2-Hydroxybutane-1,2,4-tricarboxylate. Acetyl-CoA + H2O + 2-Oxoglutarate <=> (R)-2-Hydroxybutane-1,2,4-tricarboxylate + CoA (R00271, EC 2.3.3.14). Catalysed by homocitrate synthase NifV: nifV (azo0551).
Acetoacetyl-CoA <=> (R)-3-Hydroxybutanoyl-CoA. (R)-3-Hydroxybutanoyl-CoA + NADP+ <=> Acetoacetyl-CoA + NADPH + H+ (R01977, EC 1.1.1.36). Catalysed by acetoacetyl-CoA reductase: phbB1 (azo1022), phbB2 (azo1023).
(R)-3-Hydroxybutanoyl-CoA <=> Crotonoyl-CoA. (R)-3-Hydroxybutanoyl-CoA <=> Crotonoyl-CoA + H2O (R03027, EC 4.2.1.55). Catalysed by 3-hydroxybutyryl-CoA dehydratase: azo3194.
2-Oxoglutarate <=> L-Glutamate. L-Glutamate + NADP+ + H2O <=> 2-Oxoglutarate + Ammonia + NADPH + H+ (R00248, EC 1.4.1.13). Catalysed by glutamate synthase (NADPH) large chain: gltB (azo3642); glutamate synthase (NADPH) small chain: gltD (azo3641).
5'-Methylthioadenosine <=> S-Methyl-5-thio-D-ribose 1-phosphate. 5'-Methylthioadenosine + Orthophosphate <=> Adenine + S-Methyl-5-thio-D-ribose 1-phosphate (R01402, EC 2.4.2.28). Catalysed by purine-nucleoside/S-methyl-5'-thioadenosine phosphorylase / adenosine deaminase: azo1019.
S-Methyl-5-thio-D-ribose 1-phosphate <=> S-Methyl-5-thio-D-ribulose 1-phosphate (R04420, EC 5.3.1.23). Catalysed by methylthioribose-1-phosphate isomerase: eif (azo3360).
4-Methylthio-2-oxobutanoic acid <=> L-Methionine. 4-Methylthio-2-oxobutanoic acid + L-Glutamate <=> L-Methionine + 2-Oxoglutarate (R07396, EC 2.6.1.57). Catalysed by aromatic-amino-acid transaminase: tyrB.
Geranylgeranyl diphosphate <=> Prephytoene diphosphate. 2 Geranylgeranyl diphosphate <=> Diphosphate + Prephytoene diphosphate (R02065, EC 2.5.1.32). Catalysed by 15-cis-phytoene synthase: crtB2 (azo1884).
Prephytoene diphosphate <=> 15-cis-Phytoene. Prephytoene diphosphate <=> Diphosphate + 15-cis-Phytoene (R04218, EC 2.5.1.32). Catalysed by 15-cis-phytoene synthase: crtB2.
trans-Anhydromevalonate 5-phosphate <=> Isopentenyl phosphate. trans-Anhydromevalonate 5-phosphate <=> Isopentenyl phosphate + CO2 (R12895, EC 4.1.1.126). Catalysed by flavin prenyltransferase: ubiX.
5-Oxopentanoate <=> Glutarate. 5-Oxopentanoate + NAD+ + H2O <=> Glutarate + NADH + H+ (R02401, EC 1.2.1.20). Catalysed by succinate-semialdehyde dehydrogenase / glutarate-semialdehyde dehydrogenase: gabD1 (azo0222), gabD2 (azo1920).
Glutarate <=> Glutaryl-CoA. Glutarate + Succinyl-CoA <=> Glutaryl-CoA + Succinate (R13035, EC 2.8.3.-). Catalysed by glutaryl-CoA transferase: azo1923.
Glutaryl-CoA <=> Crotonoyl-CoA. Glutaryl-CoA + Electron-transferring flavoprotein <=> Crotonoyl-CoA + Reduced electron-transferring flavoprotein + CO2 (R02488, EC 1.3.8.6). Catalysed by glutaryl-CoA dehydrogenase: gcdH1 (azo1924), gcdH2 (azo1930).
L-2-Aminoadipate 6-semialdehyde <=> L-2-Aminoadipate (R13037). Catalysed by L-aminoadipate-semialdehyde dehydrogenase: pcD (azo2119).
alpha-D-Glucose 6-phosphate <=> beta-D-Glucose 6-phosphate (R02739, EC 5.1.3.15, 5.3.1.9). Catalysed by glucose-6-phosphate 1-epimerase: azo1660; glucose-6-phosphate isomerase: pgi.
2-Phosphoglycolate <=> Glycolate. 2-Phosphoglycolate + H2O <=> Glycolate + Orthophosphate (R01334, EC 3.1.3.18). Catalysed by phosphoglycolate phosphatase: azo1615, azo2617, cbbZ (azo3326).
Glycolate + Oxygen <=> Glyoxylate + Hydrogen peroxide (R00475, EC 1.1.3.15). Catalysed by glycolate dehydrogenase FAD-linked subunit: glcD1 (azo0998); glycolate dehydrogenase FAD-binding subunit: glcE (azo1000); glycolate dehydrogenase iron-sulfur subunit: glcF (azo1001).
Uridine <=> alpha-D-Ribose 1-phosphate. Uridine + Orthophosphate <=> Uracil + alpha-D-Ribose 1-phosphate (R01876, EC 2.4.2.2). Catalysed by purine/pyrimidine-nucleoside phosphorylase: yaiE.
D-Ribulose 1-phosphate <=> Glycerone phosphate. D-Ribulose 1-phosphate <=> Glycerone phosphate + Glycolaldehyde (R12696, EC 4.1.2.17). Catalysed by L-fuculose-phosphate aldolase: fucA (azo3361).
1,4-Dihydroxy-2-naphthoate + all-trans-Polyprenyl diphosphate <=> Demethylmenaquinol. all-trans-Polyprenyl diphosphate + 1,4-Dihydroxy-2-naphthoate <=> Demethylmenaquinol + Diphosphate + CO2 (R10757, EC 2.5.1.74). Catalysed by 1,4-dihydroxy-2-naphthoate polyprenyltransferase: menA (azo3613).
Demethylmenaquinol <=> Menaquinol. Demethylmenaquinol + S-Adenosyl-L-methionine <=> Menaquinol + S-Adenosyl-L-homocysteine (R09736, EC 2.1.1.163). Catalysed by demethylmenaquinone methyltransferase / 2-methoxy-6-polyprenyl-1,4-benzoquinol methylase: ubiE1, ubiE2.
p-Tolualdehyde <=> Toluate. p-Tolualdehyde + NADP+ + H2O <=> Toluate + NADPH + H+ (R05289, EC 1.2.1.28). Catalysed by benzaldehyde dehydrogenase (NAD): xylC (azo2473).
2-Methylbenzaldehyde <=> o-Toluate. 2-Methylbenzaldehyde + NADP+ + H2O <=> o-Toluate + NADPH + H+ (R05663, EC 1.2.1.28). Catalysed by benzaldehyde dehydrogenase (NAD): xylC.
3-Methylbenzaldehyde <=> m-Methylbenzoate. 3-Methylbenzaldehyde + NADP+ + H2O <=> m-Methylbenzoate + NADPH + H+ (R05664, EC 1.2.1.28). Catalysed by benzaldehyde dehydrogenase (NAD): xylC.
3,4-Dihydroxy-L-phenylalanine <=> 4,5-seco-Dopa. 3,4-Dihydroxy-L-phenylalanine + Oxygen <=> 4,5-seco-Dopa (R08836, EC 1.13.11.-). Catalysed by 4,5-DOPA dioxygenase extradiol: ygiD (azo2868).
Coproporphyrin III <=> Fe-coproporphyrin III. Fe-coproporphyrin III + 2 H+ <=> Coproporphyrin III + Fe2+ (R11329, EC 4.99.1.9). Catalysed by protoporphyrin/coproporphyrin ferrochelatase: hemH.
Pyruvate <=> L-Alanine. L-Alanine + 2-Oxoglutarate <=> Pyruvate + L-Glutamate (R00258, EC 2.6.1.2). Catalysed by alanine-synthesizing transaminase: yfbQ (azo2082).
Benzoate <=> (1R,6S)-1,6-Dihydroxycyclohexa-2,4-diene-1-carboxylate. Benzoate + NADH + H+ + Oxygen <=> (1R,6S)-1,6-Dihydroxycyclohexa-2,4-diene-1-carboxylate + NAD+ (R05621, EC 1.14.12.10). Catalysed by benzoate/toluate 1,2-dioxygenase reductase component: oxoR (azo1960).
Toluate <=> cis-1,2-Dihydroxy-4-methylcyclohexa-3,5-diene-1-carboxylate. Toluate + Oxygen + NADH + H+ <=> cis-1,2-Dihydroxy-4-methylcyclohexa-3,5-diene-1-carboxylate + NAD+ (R05290, EC 1.14.12.-). Catalysed by benzoate/toluate 1,2-dioxygenase reductase component: oxoR.
o-Toluate <=> 1,2-Dihydroxy-6-methylcyclohexa-3,5-dienecarboxylate. o-Toluate + Oxygen + NADH + H+ <=> 1,2-Dihydroxy-6-methylcyclohexa-3,5-dienecarboxylate + NAD+ (R05428, EC 1.14.12.-). Catalysed by benzoate/toluate 1,2-dioxygenase reductase component: oxoR.
m-Methylbenzoate <=> 1,6-Dihydroxy-5-methylcyclohexa-2,4-dienecarboxylate. m-Methylbenzoate + NADH + Oxygen + H+ <=> 1,6-Dihydroxy-5-methylcyclohexa-2,4-dienecarboxylate + NAD+ (R05665, EC 1.14.12.-). Catalysed by benzoate/toluate 1,2-dioxygenase reductase component: oxoR.
Anthraniloyl-CoA <=> 2-Methylquinolin-4-ol. Anthraniloyl-CoA + 2 Malonyl-CoA <=> 2-Methylquinolin-4-ol + 3 CO2 + 3 CoA (R12049, EC 2.3.1.-). Catalysed by acyl carrier protein: azo0262, azo0285, acpP (azo1626), azo3252.
Indoleglycerol phosphate <=> Indole. Indoleglycerol phosphate <=> Indole + D-Glyceraldehyde 3-phosphate (R02340, EC 4.2.1.20). Catalysed by tryptophan synthase alpha chain: trpA; tryptophan synthase beta chain: trpB.
Nitrogen <=> Ammonia. 16 ATP + Nitrogen + 8 Reduced ferredoxin + 8 H+ + 16 H2O <=> 16 Orthophosphate + 16 ADP + 8 Oxidized ferredoxin + 2 Ammonia + Hydrogen (R05185, EC 1.18.6.1). Catalysed by nitrogenase molybdenum-iron protein alpha chain: nifD (azo0539); nitrogenase iron protein NifH: nifH (azo0538); nitrogenase molybdenum-iron protein beta chain: nifK (azo0540).
Acetate <=> Acetyl-CoA. ATP + Acetate + CoA <=> AMP + Diphosphate + Acetyl-CoA (R00235, EC 6.2.1.1). Catalysed by acetyl-CoA synthetase: acsB (azo2414).
L-Gulonate <=> L-Gulono-1,4-lactone. L-Gulono-1,4-lactone + H2O <=> L-Gulonate (R02933, EC 3.1.1.17). Catalysed by gluconolactonase: gnl (azo2341).
2-Aminomuconate semialdehyde <=> 2-Aminomuconate. 2-Aminomuconate semialdehyde + NAD+ + H2O <=> 2-Aminomuconate + H+ + NADH (R03889, EC 1.2.1.32). Catalysed by aminomuconate-semialdehyde/2-hydroxymuconate-6-semialdehyde dehydrogenase: lapC, nahI.
CO2 <=> CO. CO + H2O + 2 Oxidized ferredoxin <=> CO2 + 2 Reduced ferredoxin + 2 H+ (R07157, EC 1.2.7.4). Catalysed by anaerobic carbon-monoxide dehydrogenase iron sulfur subunit: azo2931.
5,10-Methylenetetrahydrofolate <=> 5-Methyltetrahydrofolate. 5-Methyltetrahydrofolate + NAD+ <=> 5,10-Methylenetetrahydrofolate + NADH + H+ (R07168, EC 1.5.1.54). Catalysed by methylenetetrahydrofolate reductase (NADH): metF (azo0584).
Phosphoenolpyruvate <=> 3-Phosphonopyruvate (R00661, EC 5.4.2.9). Catalysed by phosphoenolpyruvate phosphomutase / 2-hydroxyethylphosphonate cytidylyltransferase: pepM (azo2698).
3-Phosphonopyruvate <=> Phosphonoacetaldehyde. 3-Phosphonopyruvate <=> Phosphonoacetaldehyde + CO2 (R04053, EC 4.1.1.82). Catalysed by phosphonopyruvate decarboxylase: azo2699.
2-Hydroxyethylphosphonate <=> Cytidine 5'-{[hydroxy(2-hydroxyethyl)phosphonoyl]phosphate}. 2-Hydroxyethylphosphonate + CTP <=> Cytidine 5'-{[hydroxy(2-hydroxyethyl)phosphonoyl]phosphate} + Diphosphate (R12498, EC 2.7.7.104). Catalysed by phosphoenolpyruvate phosphomutase / 2-hydroxyethylphosphonate cytidylyltransferase: pepM.
Thiamin monophosphate <=> Thiamine. Thiamin monophosphate + H2O <=> Thiamine + Orthophosphate (R02135, EC 3.1.3.1, 3.1.3.100). Catalysed by alkaline phosphatase: azo3855; ribosome biogenesis GTPase / thiamine phosphate phosphatase: yjeQ (azo1516).
2-trans,6-trans-Farnesal <=> Farnesoic acid. 2-trans,6-trans-Farnesal + NAD+ + H2O <=> Farnesoic acid + NADH + H+ (R08146, EC 1.2.1.3). Catalysed by aldehyde dehydrogenase (NAD+): aldH, cddD.
N-Formyl-L-glutamate <=> L-Glutamate. N-Formyl-L-glutamate + H2O <=> Formate + L-Glutamate (R00525, EC 3.5.1.68). Catalysed by N-formylglutamate deformylase: hutG (azo3002).
Naphthalene <=> cis-1,2-Dihydronaphthalene-1,2-diol. Naphthalene + Oxygen + NADH + H+ <=> cis-1,2-Dihydronaphthalene-1,2-diol + NAD+ (R02968, EC 1.14.12.12). Catalysed by naphthalene 1,2-dioxygenase ferredoxin component: nagAb; naphthalene 1,2-dioxygenase ferredoxin reductase component: nagAa.
L-Threonine <=> 2-Oxobutanoate. L-Threonine <=> 2-Oxobutanoate + Ammonia (R00996, EC 4.3.1.19). Catalysed by threonine dehydratase: ilvA (azo0500).
7,8-Dihydroneopterin 3'-triphosphate <=> 6-Pyruvoyltetrahydropterin. 7,8-Dihydroneopterin 3'-triphosphate <=> 6-Pyruvoyltetrahydropterin + Triphosphate (R04286, EC 4.2.3.12). Catalysed by 6-pyruvoyltetrahydropterin/6-carboxytetrahydropterin synthase: azo3118.
Ammonia <=> L-Glutamine. ATP + L-Glutamate + Ammonia <=> ADP + Orthophosphate + L-Glutamine (R00253, EC 6.3.1.2). Catalysed by glutamine synthetase: glnT (azo3010).
(2R)-3-Sulfolactate <=> 3-Sulfopyruvate. (2R)-3-Sulfolactate + NAD+ <=> 3-Sulfopyruvate + NADH + H+ (R07136, EC 1.1.1.37). Catalysed by malate dehydrogenase: mdh.
D-Glyceraldehyde <=> D-Glycerate. D-Glyceraldehyde + H2O + Oxidized ferredoxin <=> D-Glycerate + H+ + Reduced ferredoxin (R08571, EC 1.2.7.5). Catalysed by aldehyde:ferredoxin oxidoreductase: aorA (azo2930).
Propanoyl-CoA <=> Propenoyl-CoA. Electron-transferring flavoprotein + Propanoyl-CoA <=> Reduced electron-transferring flavoprotein + Propenoyl-CoA (R04432, EC 1.3.8.1). Catalysed by butyryl-CoA dehydrogenase: fadfX.
2-Hydroxy-5-carboxymethylmuconate semialdehyde <=> 5-Carboxymethyl-2-hydroxymuconate. 2-Hydroxy-5-carboxymethylmuconate semialdehyde + NAD+ + H2O <=> 5-Carboxymethyl-2-hydroxymuconate + NADH + H+ (R04418, EC 1.1.1.312). Catalysed by 2-hydroxy-4-carboxymuconate semialdehyde hemiacetal dehydrogenase: ligC (azo2536).
Uracil <=> (Z)-3-Ureidoacrylate peracid. Uracil + Reduced FMN + Oxygen <=> (Z)-3-Ureidoacrylate peracid + FMN (R09936, EC 1.14.99.46). Catalysed by flavin reductase: hpaC (azo1943).
L-Serine <=> Pyruvate. L-Serine <=> Pyruvate + Ammonia (R00220, EC 4.3.1.19). Catalysed by threonine dehydratase: ilvA.
3-Aminopropanal <=> beta-Alanine. 3-Aminopropanal + NAD+ + H2O <=> beta-Alanine + NADH + H+ (R00904, EC 1.2.1.3). Catalysed by aldehyde dehydrogenase (NAD+): aldH, cddD.
8-Amino-7-(carboxyamino)nonanoate <=> Dethiobiotin. 8-Amino-7-(carboxyamino)nonanoate + ATP <=> Dethiobiotin + ADP + Orthophosphate (R12934, EC 6.3.3.3). Catalysed by dethiobiotin synthetase: bioD.
CDP-4-dehydro-6-deoxy-D-glucose <=> CDP-4-dehydro-3,6-dideoxy-D-glucose. CDP-4-dehydro-3,6-dideoxy-D-glucose + NAD+ + H2O <=> CDP-4-dehydro-6-deoxy-D-glucose + NADH + H+ (R03391, EC 1.17.1.1). Catalysed by CDP-4-dehydro-6-deoxyglucose reductase, E3: ascD (azo3496).
CDP-4-dehydro-6-deoxy-D-glucose <=> CDP-4-dehydro-3,6-dideoxy-D-glucose. CDP-4-dehydro-3,6-dideoxy-D-glucose + NADP+ + H2O <=> CDP-4-dehydro-6-deoxy-D-glucose + NADPH + H+ (R03392, EC 1.17.1.1). Catalysed by CDP-4-dehydro-6-deoxyglucose reductase, E3: ascD.
L-Histidine <=> Hercynine. L-Histidine + 3 S-Adenosyl-L-methionine + H+ <=> Hercynine + 3 S-Adenosyl-L-homocysteine (R01169, EC 2.1.1.44). Catalysed by L-histidine Nalpha-methyltransferase: azo1723.
1D-myo-Inositol 3-phosphate <=> myo-Inositol. 1D-myo-Inositol 3-phosphate + H2O <=> myo-Inositol + Orthophosphate (R01187, EC 3.1.3.25). Catalysed by myo-inositol-1(or 4)-monophosphatase: suhB1 (azo2021), suhB2 (azo2833).
(S)-Malate <=> Pyruvate + CO2. (S)-Malate + NADP+ <=> Pyruvate + CO2 + NADPH + H+ (R00216, EC 1.1.1.40). Catalysed by malate dehydrogenase (oxaloacetate-decarboxylating)(NADP+): maeB1 (azo0821), maeB2 (azo3211).
Sulfate <=> Adenylyl sulfate. ATP + Sulfate <=> Diphosphate + Adenylyl sulfate (R00529, EC 2.7.7.4). Catalysed by sulfate adenylyltransferase subunit 1: cysN_C (azo0428); sulfate adenylyltransferase subunit 2: cysD (azo0429).
3'-Phosphoadenylyl sulfate <=> Sulfite. Thioredoxin + 3'-Phosphoadenylyl sulfate <=> Thioredoxin disulfide + Sulfite + Adenosine 3',5'-bisphosphate (R02021, EC 1.8.4.8). Catalysed by phosphoadenosine phosphosulfate reductase: cysH (azo0430).
Sulfite <=> Hydrogen sulfide. Hydrogen sulfide + 3 NADP+ + 3 H2O <=> Sulfite + 3 NADPH + 3 H+ (R00858, EC 1.8.1.2). Catalysed by sulfite reductase (NADPH) hemoprotein beta-component: cysI (azo0432).
UDP-alpha-D-galactose <=> UDP-glucose. UDP-glucose <=> UDP-alpha-D-galactose (R00291, EC 5.1.3.2). Catalysed by UDP-glucose 4-epimerase: galE2 (azo3389).
1-Acyl-sn-glycerol 3-phosphate <=> Phosphatidate. Phosphatidate + CoA <=> 1-Acyl-sn-glycerol 3-phosphate + Acyl-CoA (R02241, EC 2.3.1.51). Catalysed by 1-acyl-sn-glycerol-3-phosphate acyltransferase: azo0788, plsC (azo0854).
2,5-Dioxopentanoate <=> 2-Oxoglutarate. 2,5-Dioxopentanoate + NADP+ + H2O <=> 2-Oxoglutarate + NADPH + H+ (R00264, EC 1.2.1.3). Catalysed by aldehyde dehydrogenase (NAD+): aldH, cddD.
dTDP-4-oxo-6-deoxy-D-glucose <=> dTDP-4-amino-4,6-dideoxy-D-galactose. dTDP-4-amino-4,6-dideoxy-D-galactose + 2-Oxoglutarate <=> dTDP-4-oxo-6-deoxy-D-glucose + L-Glutamate (R04438, EC 2.6.1.59). Catalysed by dTDP-4-amino-4,6-dideoxygalactose transaminase: azo2675.
Succinate semialdehyde <=> Succinate. Succinate semialdehyde + NAD+ + H2O <=> Succinate + NADH + H+ (R00713, EC 1.2.1.16). Catalysed by succinate-semialdehyde dehydrogenase / glutarate-semialdehyde dehydrogenase: gabD1, gabD2.
Succinate semialdehyde <=> Succinate. Succinate semialdehyde + NADP+ + H2O <=> Succinate + NADPH + H+ (R00714, EC 1.2.1.16, 1.2.1.79). Catalysed by succinate-semialdehyde dehydrogenase / glutarate-semialdehyde dehydrogenase: gabD1, gabD2.
Prephenate <=> L-Arogenate. Oxaloacetate + L-Arogenate <=> L-Aspartate + Prephenate (R01731, EC 2.6.1.57). Catalysed by aromatic-amino-acid transaminase: tyrB.
Toluene <=> Benzyl alcohol. Benzyl alcohol + 2 Oxidized ferredoxin + H2O <=> Toluene + Oxygen + 2 Reduced ferredoxin + 2 H+ (R02550, EC 1.14.15.26, 1.14.13.-). Catalysed by toluene monooxygenase system ferredoxin subunit: azo2601.
Benzaldehyde <=> Benzoate. Benzaldehyde + NAD+ + H2O <=> Benzoate + NADH + H+ (R01419, EC 1.2.1.28). Catalysed by benzaldehyde dehydrogenase (NAD): xylC.
L-Arogenate <=> L-Phenylalanine. L-Arogenate <=> L-Phenylalanine + H2O + CO2 (R00691, EC 4.2.1.51). Catalysed by chorismate mutase / prephenate dehydratase: pheA.
UDP-glucuronate <=> UDP-D-xylose. UDP-glucuronate <=> UDP-D-xylose + CO2 (R01384, EC 4.1.1.35). Catalysed by UDP-glucuronate decarboxylase: acbB (azo0026), azo1802.
Nitrite <=> Ammonia. Ammonia + 3 NADP+ + 2 H2O <=> Nitrite + 3 NADPH + 3 H+ (R00789, EC 1.7.1.4). Catalysed by nitrite reductase [NAD(P)H] large subunit: nasC.
Starch <=> D-Glucose 1-phosphate. Starch + Orthophosphate <=> Amylose + D-Glucose 1-phosphate (R02111, EC 2.4.1.1). Catalysed by 4-alpha-glucanotransferase: azo1799.
D-Glucose 1-phosphate <=> D-Glucose 6-phosphate (R08639, EC 5.4.2.2). Catalysed by phosphomannomutase / phosphoglucomutase: pgm.
Thiosulfate <=> Tetrathionate. 2 Thiosulfate + 2 Ferricytochrome c <=> Tetrathionate + 2 Ferrocytochrome c (R00029, EC 1.8.2.2). Catalysed by thiosulfate dehydrogenase: azo2669.
UDP-N-acetyl-alpha-D-glucosamine <=> UDP-N-acetyl-D-mannosamine (R00420, EC 5.1.3.14). Catalysed by UDP-N-acetylglucosamine 2-epimerase (non-hydrolysing): mnaA (azo3278).
Hexadecanoic acid <=> Palmitoyl-CoA. ATP + Hexadecanoic acid + CoA <=> AMP + Palmitoyl-CoA + Diphosphate (R01280, EC 6.2.1.3). Catalysed by long-chain-fatty-acid---CoA ligase: fadD1 (azo1033), azo3172, acS2 (azo3447).
Ubiquinone + NADH + H+ => Ubiquinol + NAD+. Ubiquinone + NADH + H+ + 4 H+ <=> Ubiquinol + NAD+ + 4 H+ (R11945, EC 7.1.1.2). Catalysed by NADH-quinone oxidoreductase subunit A: nuoA (azo1396); NADH-quinone oxidoreductase subunit B: nuoB1 (azo0829), nuoB2 (azo1397); NADH-quinone oxidoreductase subunit C: nuoC (azo1398); NADH-quinone oxidoreductase subunit D: nuoD (azo1399); NADH-quinone oxidoreductase subunit E: nuoE (azo1400); NADH-quinone oxidoreductase subunit F: nuoF (azo1401); NADH-quinone oxidoreductase subunit G: nuoG (azo1402); NADH-quinone oxidoreductase subunit H: nuoH (azo1403); NADH-quinone oxidoreductase subunit I: nuoI (azo1404); NADH-quinone oxidoreductase subunit J: nuoJ (azo1405); NADH-quinone oxidoreductase subunit K: nuoK (azo1406); NADH-quinone oxidoreductase subunit L: nuoL (azo1407); NADH-quinone oxidoreductase subunit M: nuoM (azo1408); NADH-quinone oxidoreductase subunit N: nuoN (azo1409).
D-Ribose 5-phosphate <=> 5-Phospho-alpha-D-ribose 1-diphosphate. ATP + D-Ribose 5-phosphate <=> AMP + 5-Phospho-alpha-D-ribose 1-diphosphate (R01049, EC 2.7.6.1). Catalysed by ribose-phosphate pyrophosphokinase: prsA (azo0755).
Thiosulfate <=> Sulfate. Thiosulfate + 5 H2O + 8 Ferricytochrome c <=> 2 Sulfate + 8 Ferrocytochrome c + 10 H+ (R10151). Catalysed by sulfur-oxidizing protein SoxY: soxY (azo1143), azo2976; sulfur-oxidizing protein SoxZ: soxZ (azo1144).
Hydrogen sulfide <=> Sulfur. Hydrogen sulfide + 2 Ferricytochrome c <=> Sulfur + 2 Ferrocytochrome c + 2 H+ (R09499, EC 1.8.2.3). Catalysed by sulfide dehydrogenase [flavocytochrome c] flavoprotein chain: soxF (azo1141); cytochrome subunit of sulfide dehydrogenase: soxE (azo1142).
2-Oxoadipate <=> Glutaryl-CoA. 2-Oxoadipate + CoA + NAD+ <=> Glutaryl-CoA + CO2 + NADH + H+ (R01933, EC 1.2.1.-). Catalysed by dihydrolipoyl dehydrogenase: lpdA, odhL; 2-oxoglutarate dehydrogenase E2 component (dihydrolipoamide succinyltransferase): odhB.
Malonyl-[acyl-carrier protein] + Hexadecanoyl-[acp] <=> 3-Oxostearoyl-[acp]. Hexadecanoyl-[acp] + Malonyl-[acyl-carrier protein] <=> 3-Oxostearoyl-[acp] + Acyl-carrier protein + CO2 (R07762, EC 2.3.1.179, 2.3.1.41). Catalysed by 3-oxoacyl-[acyl-carrier-protein] synthase I: azo0284, azo3878, fabF2; 3-oxoacyl-[acyl-carrier-protein] synthase II: fabF1.
3-Oxostearoyl-[acp] <=> (3R)-3-Hydroxyoctadecanoyl-[acyl-carrier protein]. 3-Oxostearoyl-[acp] + NADPH + H+ <=> (3R)-3-Hydroxyoctadecanoyl-[acyl-carrier protein] + NADP+ (R07763, EC 1.1.1.100). Catalysed by 3-oxoacyl-[acyl-carrier protein] reductase: fabG1, fabG2.
(3R)-3-Hydroxyoctadecanoyl-[acyl-carrier protein] <=> (2E)-Octadecenoyl-[acp]. (3R)-3-Hydroxyoctadecanoyl-[acyl-carrier protein] <=> (2E)-Octadecenoyl-[acp] + H2O (R07764, EC 2.3.1.-, 4.2.1.-). Catalysed by 3-hydroxyacyl-[acyl-carrier-protein] dehydratase: azo0259, fabZ.
(2E)-Octadecenoyl-[acp] <=> Octadecanoyl-[acyl-carrier protein]. (2E)-Octadecenoyl-[acp] + NADH + H+ <=> Octadecanoyl-[acyl-carrier protein] + NAD+ (R07765, EC 1.3.1.9). Catalysed by enoyl-[acyl-carrier protein] reductase I: fabI1, fabI2.
Octanoic acid <=> [Lipoyl-carrier protein E2]-N6-octanoyl-L-lysine. ATP + Octanoic acid + Lipoyl-carrier protein E2 <=> [Lipoyl-carrier protein E2]-N6-octanoyl-L-lysine + AMP + Diphosphate (R12429, EC 6.3.1.20). Catalysed by lipoate---protein ligase: azo3871.
Retinol <=> Retinal. Retinol + NAD+ <=> Retinal + NADH + H+ (R02124, EC 1.1.1.1). Catalysed by S-(hydroxymethyl)glutathione dehydrogenase / alcohol dehydrogenase: adhC (azo3623); alcohol dehydrogenase, propanol-preferring: adhA (azo0111).
CoA <=> Acyl-carrier protein. CoA + Apo-[acyl-carrier protein] <=> Adenosine 3',5'-bisphosphate + Acyl-carrier protein (R01625, EC 2.7.8.7). Catalysed by holo-[acyl-carrier protein] synthase: acpS (azo1646).
Acyl-carrier protein <=> Pantetheine 4'-phosphate. Acyl-carrier protein + H2O <=> Pantetheine 4'-phosphate + Apo-[acyl-carrier protein] (R01623, EC 3.1.4.14). Catalysed by acyl carrier protein phosphodiesterase: azo2378.
Acetyl-CoA <=> Malonyl-CoA. Malonyl-CoA <=> Acetyl-CoA + CO2 (R00233, EC 4.1.1.9). Catalysed by malonyl-CoA decarboxylase: matA (azo0623).
Acetoacetyl-CoA <=> Acetoacetate. ATP + Acetoacetate + CoA <=> AMP + Diphosphate + Acetoacetyl-CoA (R01357, EC 6.2.1.16). Catalysed by acetoacetyl-CoA synthetase: acsA (azo2149).
Acetoacetyl-CoA <=> (S)-3-Hydroxybutanoyl-CoA. (S)-3-Hydroxybutanoyl-CoA + NADP+ <=> Acetoacetyl-CoA + NADPH + H+ (R01976, EC 1.1.1.157). Catalysed by 3-hydroxybutyryl-CoA dehydrogenase: paaH1, hbdA, paaH2.
(S)-3-Hydroxybutanoyl-CoA <=> (R)-3-Hydroxybutanoyl-CoA (R03276, EC 5.1.2.3). Catalysed by 3-hydroxyacyl-CoA dehydrogenase / enoyl-CoA hydratase / 3-hydroxybutyryl-CoA epimerase: fadB1.
(R)-3-Hydroxybutanoyl-CoA <=> Poly-beta-hydroxybutyrate. n (R)-3-Hydroxybutanoyl-CoA <=> Poly-beta-hydroxybutyrate + n CoA (R04254, EC 2.3.1.304). Catalysed by poly[(R)-3-hydroxyalkanoate] polymerase subunit PhaC: phbC1 (azo0389), phaC (azo1021), phbC2 (azo1350).
(R)-3-((R)-3-Hydroxybutanoyloxy)butanoate <=> (R)-3-Hydroxybutanoate. (R)-3-((R)-3-Hydroxybutanoyloxy)butanoate + H2O <=> 2 (R)-3-Hydroxybutanoate (R00048, EC 3.1.1.22). Catalysed by hydroxybutyrate-dimer hydrolase: azo3634.
3-Oxopropanoate <=> beta-Alanine. L-Alanine + 3-Oxopropanoate <=> Pyruvate + beta-Alanine (R00907, EC 2.6.1.18). Catalysed by beta-alanine--pyruvate transaminase: azo2100.
Propanoyl-CoA <=> Propanoyl phosphate. Propanoyl-CoA + Orthophosphate <=> Propanoyl phosphate + CoA (R00921, EC 2.3.1.8). Catalysed by phosphate acetyltransferase: pta.
Propanoyl-CoA <=> 2-Methylacetoacetyl-CoA. Propanoyl-CoA + Acetyl-CoA <=> CoA + 2-Methylacetoacetyl-CoA (R00927, EC 2.3.1.16). Catalysed by acetyl-CoA acyltransferase: fadA2.
2,5-Dichloro-4-oxohex-2-enedioate <=> 2,5-Dichloro-carboxymethylenebut-2-en-4-olide. 2,5-Dichloro-carboxymethylenebut-2-en-4-olide + H2O <=> 2,5-Dichloro-4-oxohex-2-enedioate (R06835, EC 3.1.1.45). Catalysed by carboxymethylenebutenolidase: azo2340, dlhH (azo2647).
Fumarate <=> L-Aspartate. L-Aspartate <=> Fumarate + Ammonia (R00490, EC 4.3.1.1). Catalysed by aspartate ammonia-lyase: azo0437.
L-Glutamate <=> L-Glutamine. L-Glutamine + H2O <=> L-Glutamate + Ammonia (R00256, EC 3.5.1.38, 6.3.5.5). Catalysed by carbamoyl-phosphate synthase large subunit: carB; carbamoyl-phosphate synthase small subunit: carA; glutamin-(asparagin-)ase: ansB2 (azo0438).
